KBase model GCF_000306785.1: Lipopolysaccharide biosynthesis
Organism: Modestobacter italicus
16 reactions and 2 genes.
The model file names no subsystems; reactions are grouped by the subsystem or pathway that their identifiers have in BiGG, VMH, KEGG or MetaCyc, so a group may be only a fragment of its pathway.

1. CTP:3-deoxy-D-manno-octulosonate cytidylyltransferase, EC 2.7.7.38
   CTP + KDO => PPi + H+ + CMP-KDO  (cytosol)

2. CMP-3-deoxy-D-manno-oct-2-ulosonate:lipid IVA 3-deoxy-D-manno-oct-2-ulosonate transferase, EC 2.4.99.12
   CMP-KDO + Lipid IV(A) => CMP + H+ + KDO-lipid IV(A)  (cytosol)

3. CMP-3-deoxy-D-manno-oct-2-ulosonate:(KDO)-lipid IVA 3-deoxy-D-manno-oct-2-ulosonate transferase, EC 2.4.99.13
   CMP-KDO + KDO-lipid IV(A) => CMP + H+ + kdo2-lipid iva  (cytosol)

4. Endotoxin Synthesis (lauroyl transferase), EC 2.3.1.-, 2.3.1.241
   kdo2-lipid iva + Dodecanoyl-ACP => Lauroyl-KDO2-lipid IV(A) + ACP  (cytosol)

5. Endotoxin Synthesis (myristoyl transferase), EC 2.3.1.-
   Lauroyl-KDO2-lipid IV(A) + Myristoyl-ACP => kdo2-lipid a + ACP  (cytosol)

6. D-glycero-beta-D-manno-heptose-7-phosphate aldose-ketose-isomerase, EC 5.3.1.28
   Sedoheptulose7-phosphate => D-Glycero-D-manno-heptose7-phosphate  (cytosol)

7. ATP:D-glycero-beta-D-manno-heptose 7-phosphate 1-phosphotransferase, EC 2.7.1.167
   ATP + D-Glycero-D-manno-heptose7-phosphate => ADP + H+ + D-Glycero-D-manno-heptose1-7-bisphosphate  (cytosol)

8. D-glycero-beta-D-manno-heptose 1,7-bisphosphate 7-phosphohydrolase, EC 3.1.3.82
   H2O + D-Glycero-D-manno-heptose1-7-bisphosphate => Phosphate + D-Glycero-D-manno-heptose1-phosphate  (cytosol)
   Genes: MODMU_RS02505 and MODMU_RS02500

9. ATP:D-glycero-beta-D-manno-heptose 1-phosphate adenylyltransferase, EC 2.7.7.70
   ATP + D-Glycero-D-manno-heptose1-phosphate => PPi + ADP-D-glycero-D-manno-heptose  (cytosol)

10. ADP-D-glycero-D-manno-heptose 6-epimerase, EC 5.1.3.20
   ADP-D-glycero-D-manno-heptose => ADP-L-glycero-D-manno-heptose  (cytosol)

11. (R)-3-Hydroxytetradecanoly-[acyl-carrier-protein]:UDP-N-acetyl-glucosamine 3-O-(3-hydroxytetradecanoyl)transferase, EC 2.3.1.129
   UDP-N-acetylglucosamine + H+ + HMA => UDP-3-O-(beta-hydroxymyristoyl)-N-acetylglucosamine + ACP  (cytosol)

12. UDP-3-O-[(3R)-3-hydroxymyristoyl]-N-acetylglucosamine amidohydrolase, EC 3.5.1.108
   H2O + UDP-3-O-(beta-hydroxymyristoyl)-N-acetylglucosamine => Acetate + UDP-3-O-(beta-hydroxymyristoyl)-D-glucosamine  (cytosol)

13. (3R)-3-hydroxymyristoyl-[acyl-carrier protein]:UDP-3-O-[(3R)-3-hydroxymyristoyl]-alpha-D-glucosamine N-acetyltransferase, EC 2.3.1.191
   UDP-3-O-(beta-hydroxymyristoyl)-D-glucosamine + HMA => UDP-2,3-bis(3-hydroxytetradecanoyl)glucosamine + ACP  (cytosol)

14. UDP-2,3-bis(3-hydroxytetradecanoyl)glucosamine:2,3-bis-(3-hydroxytetradecanoyl)-alpha-D-glucosaminyl-1-phosphate 2,3-bis(3-hydroxytetradecanoyl)-glucosaminyltransferase, EC 2.4.1.182
   UDP-2,3-bis(3-hydroxytetradecanoyl)glucosamine + Lipid X => UDP + Lipid A disaccharide  (cytosol)

15. ATP:2,3,2',3'-tetrakis(3-hydroxytetradecanoyl)-D-glucosaminyl-beta-D-1,6-glucosaminyl-alpha-phosphate 4-O'-phosphotransferase, EC 2.7.1.130
   ATP + Lipid A disaccharide => ADP + H+ + Lipid IV(A)  (cytosol)

16. UDP-2,3-bis[(3R)-3-hydroxymyristoyl]-alpha-D-glucosamine 2,3-bis[(3R)-3-hydroxymyristoyl]-beta-D-glucosaminyl 1-phosphate phosphohydrolase, EC 3.6.1.54
   H2O + UDP-2,3-bis(3-hydroxytetradecanoyl)glucosamine => 2 H+ + UMP + Lipid X  (cytosol)

Genes: MODMU_RS02505, MODMU_RS02500